AGORA2 Staphylococcus sp HGB0015: Fatty acid oxidation
Organism: Staphylococcus sp HGB0015
8 reactions and 6 genes.

1. acetyl-CoA C-acyltransferase (butanoyl-CoA) (r) (ACACT2r), EC 2.3.1.16
   Acetyl-CoA + Butanoyl-CoA <=> 3-Oxohexanoyl-CoA + CoA  (cytosol)
   Genes: HMPREF1208_RS08620
   MetaNetX MNXR343

2. acetyl-CoA C-acyltransferase (hexanoyl-CoA) (r) (ACACT3r), EC 2.3.1.16
   Acetyl-CoA + Hexanoyl-CoA (n-C6:0CoA) <=> 3-Oxooctanoyl-CoA + CoA  (cytosol)
   Genes: HMPREF1208_RS08620
   MetaNetX MNXR344

3. acetyl-CoA C-acyltransferase (octanoyl-CoA) (r) (ACACT4r), EC 2.3.1.16
   Acetyl-CoA + Octanoyl-CoA (n-C8:0CoA) <=> 3-Oxodecanoyl-CoA + CoA  (cytosol)
   Genes: HMPREF1208_RS08620
   MetaNetX MNXR345

4. acetyl-CoA C-acyltransferase (decanoyl-CoA) (r) (ACACT5r), EC 2.3.1.16
   Acetyl-CoA + Decanoyl-CoA (n-C10:0CoA) <=> 3-Oxododecanoyl-CoA + CoA  (cytosol)
   Genes: HMPREF1208_RS08620
   MetaNetX MNXR346

5. acetyl-CoA C-acyltransferase (tetradecanoyl-CoA) (r) (ACACT7r), EC 2.3.1.16
   Acetyl-CoA + Tetradecanoyl-CoA (n-C14:0CoA) <=> 3-oxopalmitoyl-CoA(4-) + CoA  (cytosol)
   Genes: HMPREF1208_RS08620
   MetaNetX MNXR348

6. Acetyl Coenzyme A Carboxylase (ACCOAC), EC 6.4.1.2
   Acetyl-CoA + ATP + Bicarbonate => ADP + H+ + Malonyl-CoA + phosphate  (cytosol)
   Genes: HMPREF1208_RS04835 or HMPREF1208_RS05245 or HMPREF1208_RS05250
   Rhea 11311; KEGG R00742; MetaNetX MNXR95219

7. Malonyl Coenzyme A-Acp Transacylase (MCOATA), EC 2.3.1.85
   acyl carrier protein + Malonyl-CoA <=> CoA + Malonyl-[acyl-carrier protein]  (cytosol)
   Genes: HMPREF1208_RS03050 or HMPREF1208_RS03060
   MetaNetX MNXR35619

8. Acetyl Coenzyme A Acp Transacylase (ACOATA), EC 2.3.1.38
   acyl carrier protein + Acetyl-CoA <=> Acetyl-ACP + CoA  (cytosol)
   Genes: HMPREF1208_RS03060
   MetaNetX MNXR35617

Genes: HMPREF1208_RS08620, HMPREF1208_RS04835, HMPREF1208_RS05245, HMPREF1208_RS05250, HMPREF1208_RS03060, HMPREF1208_RS03050